One subsystem of Gut microbiome atlas model msp_0127, a genome-scale metabolic model of Ruminococcus sp. CAG:353 & sp. 2789STDY5834938 (metagenomic species pangenome msp_0127): 3 reactions.
The model file names no subsystems; reactions are grouped by the subsystem or pathway that their identifiers have in BiGG, VMH, KEGG or MetaCyc, so a group may be only a fragment of its pathway.

1. 2-Hydroxy-6-oxoocta-2,4,7-trienoate formylhydrolase, EC 3.7.1.9
   H2O + 2-Hydroxy-6-oxoocta-2,4,7-trienoate → H+ + Acrylate + Oxopent-4-enoate  (cytosol)

2. rxn03798, EC 2.8.3.1
   Acetate + Lactoyl-CoA ⇌ Acetyl-CoA + L-Lactate  (cytosol)

3. AMID5, EC 3.5.1.4
   H2O + Acrylamide → NH3 + Acrylate  (cytosol)

Subsystem: Styrene degradation